One subsystem of EMBL GEMs Neisseria elongata subsp glycolytica ATCC 29315, a genome-scale metabolic model of Neisseria elongata subsp glycolytica ATCC 29315: 9 reactions and 8 genes.
The model file names no subsystems; reactions are grouped by the subsystem or pathway that their identifiers have in BiGG, VMH, KEGG or MetaCyc, so a group may be only a fragment of its pathway.

- NADP+ + D-Serine ⇌ 2-Aminomalonate semialdehyde + H+ + NADPH in the cytosol. D-serine dehydrogenase, encoded by WP_040665762.1.
- NADP+ + L-Serine ⇌ 2-Aminomalonate semialdehyde + H+ + NADPH in the cytosol. L-serine dehydrogenase (EC 1.1.1.276), encoded by WP_040665762.1.
- ATP + (R)-Glycerate → D-Glycerate 2-phosphate + ADP + H+ in the cytosol. Glycerate kinase (EC 2.7.1.31), no gene assigned.
- 3-Phospho-D-glycerate + NAD+ → 3-Phosphohydroxypyruvate + H+ + NADH in the cytosol. Phosphoglycerate dehydrogenase (EC 1.1.1.95), no gene assigned.
- 3-Phosphohydroxypyruvate + L-Glutamate → 2-Oxoglutarate + O-Phospho-L-serine in the cytosol. Phosphoserine transaminase (EC 2.6.1.52), encoded by WP_003773976.1 or WP_003774555.1.
- H2O + O-Phospho-L-serine → Phosphate + L-Serine in the cytosol. Phosphoserine phosphatase (L-serine) (EC 3.1.3.3), encoded by WP_003772249.1 or WP_003775107.1 or WP_004565737.1.
- L-Serine + 5,6,7,8-Tetrahydrofolate ⇌ Glycine + H2O + 5,10-Methylenetetrahydrofolate in the cytosol. Glycine hydroxymethyltransferase, reversible (EC 2.1.2.1), encoded by WP_003774247.1.
- Acetyl-CoA + Glycine ⇌ L-2-Amino-3-oxobutanoate + CoA in the cytosol. Glycine C-acetyltransferase (EC 2.3.1.37), no gene assigned.
- L-Serine → Ammonium + Pyruvate in the cytosol. L-serine deaminase (EC 4.3.1.19), encoded by WP_040666459.1.

Subsystem: Glycine and Serine Metabolism